MetaCyc:assimilatory sulfate reduction II in an organism or community that the file does not name
Subsystem of Model Exported from COBRA Toolbox (emilpaulitz/PCM), a genome-scale metabolic model of an organism or community that the file does not name. It holds 7 reactions and 7 genes.

reaction | equation | compartment | EC | gene rule | PMID
APS reductase | 2 Glutathione + Adenosine 5-phosphosulfate => Adenosine 5-monophosphate + 2 H+, proton + Sulfite + Glutathione disulfide | chloroplast | 1.8.4.9 | ATAre_6_1G54420 | -
ATP sulfurylase | Adenosine 5-triphosphate + H+, proton + Sulfate => Diphosphate, Pyrophosphate + Adenosine 5-phosphosulfate | chloroplast | 2.7.7.4 | ATAre_6_3G31980 | -
APS reductase | 2 Glutathione + Adenosine 5-phosphosulfate => Adenosine 5-monophosphate + 2 H+, proton + Sulfite + Glutathione disulfide | chloroplast | 1.8.4.9 | ATAre_6_4G14760 | -
ATP sulfurylase | Adenosine 5-triphosphate + H+, proton + Sulfate => Diphosphate, Pyrophosphate + Adenosine 5-phosphosulfate | chloroplast | 2.7.7.4 | ATAre_6_4G21870 | -
APS reductase | 2 Glutathione + Adenosine 5-phosphosulfate => Adenosine 5-monophosphate + 2 H+, proton + Sulfite + Glutathione disulfide | chloroplast | 1.8.4.9 | ATAre_6_4G29040 | -
ATP sulfurylase | Adenosine 5-triphosphate + H+, proton + Sulfate => Diphosphate, Pyrophosphate + Adenosine 5-phosphosulfate | chloroplast | 2.7.7.4 | ATAre_6_5G42560 | -
SO3 reductase | 7 H+, proton + Sulfite + 6 Reduced ferredoxin => 3 H2O, water + 6 Oxidized ferredoxin + Hydrosulfide | chloroplast | 1.8.7.1 | ATAre_6_5G13410 | -